AGORA2 Escherichia coli DEC11E: Galactose metabolism
Organism: Escherichia coli DEC11E
15 reactions and 22 genes.

- 6-Phospho-D-galactose <=> D-Tagatose 6-phosphate in the cytosol. galactose-6-phosphate isomerase (EC 5.3.1.26), encoded by WP_000151759.1 or BD12_RS23010.
- Galactitol 1-phosphate + NAD+ <=> H+ + NADH + D-Tagatose 6-phosphate in the cytosol. Galactitol-1-phosphate dehydrogenase (EC 1.1.1.251), encoded by (BD12_RS12350 or WP_000844219.1) or (BD12_RS12350 or WP_000844219.1).
- D-Galactonate => 2-Dehydro-3-deoxy-D-galactonate + H2O in the cytosol. galactonate dehydratase (EC 4.2.1.6), encoded by BD12_RS04185 or BD12_RS04185.
- 2-Dehydro-3-deoxy-D-galactonate + ATP => 2-Dehydro-3-deoxy-D-galactonate 6-phosphate + ADP + H+ in the cytosol. 2-dehydro-3-deoxygalactonokinase (EC 2.7.1.58), encoded by BD12_RS04175.
- 2-Dehydro-3-deoxy-D-galactonate 6-phosphate <=> Glyceraldehyde 3-phosphate + Pyruvate in the cytosol. 2-dehydro-3-deoxy-6-phosphogalactonate aldolase (EC 4.1.2.21), encoded by BD12_RS04180 or BD12_RS07380.
- D-Tagatose 1,6-biphosphate <=> Dihydroxyacetone phosphate + Glyceraldehyde 3-phosphate in the cytosol. Tagatose-bisphosphate aldolase (EC 4.1.2.40), encoded by BD12_RS07000.
- Galactitol 1-phosphate + NAD+ <=> L-Tagatose 6-phosphate + NADH in the cytosol. galactitol-1-phosphate:NAD+ oxidoreductase, encoded by WP_000844219.1 or BD12_RS12350.
- 3-Ketolactose + H2O <=> 3-Keto-beta-D-galactose + beta D-glucose in the cytosol. 3-Ketolactose galactohydrolase, encoded by BD12_RS21645.
- H2O + Lactose => D-Galactose + D-glucose in the cytosol. b-galactosidase (EC 3.2.1.23), encoded by BD12_RS21645 or BD12_RS21645.
- ATP + D-Galactose => ADP + D-galactopyranose 1-phosphate + H+ in the cytosol. Galactokinase (EC 2.7.1.6), encoded by WP_000053415.1 or BD12_RS19530.
- D-galactopyranose 1-phosphate + H+ + UTP <=> Diphosphate + UDP-D-galactose(2-) in the cytosol. Galactose-1-Phosphate Uridylyltransferase (EC 2.7.7.10, 2.7.7.64), encoded by WP_000191518.1 or BD12_RS19525.
- UDPglucose <=> UDP-D-galactose(2-) in the cytosol. UDPglucose 4-Epimerase (EC 5.1.3.2), encoded by BD12_RS19520 or BD12_RS12735 or WP_001265443.1.
- D-galactopyranose 1-phosphate + UDPglucose <=> D-Glucose 1-phosphate + UDP-D-galactose(2-) in the cytosol. UDPglucose-Hexose-1-Phosphate Uridylyltransferase (EC 2.7.7.12), no gene assigned.
- D-Glucose 1-phosphate + H+ + UTP <=> Diphosphate + UDPglucose in the cytosol. UTP-Glucose-1-Phosphate Uridylyltransferase (EC 2.7.7.9), encoded by WP_000718995.1 or WP_000183076.1 or BD12_RS17085 or BD12_RS12740.
- 1,4-Lactone + H2O <=> 4-Hydroxyacid + H+ in the cytosol. 1,4-Lactone hydroxyacylhydrolase, encoded by WP_000635545.1.